Arginine and proline metabolism in Pseudomonas aeruginosa PAO1
Subsystem of pair2_40-160GAP (csiro/PLUM), a genome-scale metabolic model of Pseudomonas aeruginosa PAO1. It holds 28 reactions and 29 genes.
The model file names no subsystems; reactions are grouped by the subsystem or pathway that their identifiers have in BiGG, VMH, KEGG or MetaCyc, so a group may be only a fragment of its pathway.

- N2-Acetyl-L-ornithine + H2O -> Acetate + L-Ornithine in the cytosol. acetylornithine deacetylase (EC 3.5.1.14, 3.5.1.16), encoded by argE.
- H+ + L-Ornithine -> CO2 + Putrescine in the cytosol. ornithine decarboxylase (EC 4.1.1.17), encoded by speC or ldcA.
- 2-Oxoglutarate + Putrescine -> 4-Aminobutanal + L-Glutamate in the cytosol. Putrescine Transaminase (EC 2.6.1.29, 2.6.1.82), encoded by spuC.
- 4-Aminobutanal + H2O + NAD+ -> 4-Aminobutanoate + 2 H+ + NADH in the cytosol. aminobutyraldehyde dehydrogenase (EC 1.2.1.-, 1.2.1.19, 1.2.1.3), encoded by PA0219 or PA5312.
- 4-Aminobutanoate + 2-Oxoglutarate -> L-Glutamate + Succinic semialdehyde in the cytosol. 4-aminobutyrate transaminase (EC 2.6.1.19), encoded by PA0266.
- Acetyl-CoA + L-Glutamate -> N-Acetyl-L-glutamate + CoA + H+ in the cytosol. N-acetylglutamate synthase (EC 2.3.1.1), encoded by argA.
- N2-Acetyl-L-ornithine + 2-Oxoglutarate <-> N-Acetyl-L-glutamate 5-semialdehyde + L-Glutamate in the cytosol. acetylornithine transaminase (EC 2.6.1.11), encoded by aruC.
- N-Acetyl-L-glutamate 5-semialdehyde + NADP+ + Phosphate <-> N-Acetyl-L-glutamyl 5-phosphate + H+ + NADPH in the cytosol. N-acetyl-g-glutamyl-phosphate reductase (EC 1.2.1.38), encoded by argC.
- N-Acetyl-L-glutamate 5-semialdehyde + H2O -> Acetate + L-Glutamate 5-semialdehyde in the cytosol. N-acetylornithine deacetylase, encoded by argE.
- L-Glutamate 5-semialdehyde <-> 1-Pyrroline-5-carboxylate + H2O + H+ in the cytosol. L-glutamate 5-semialdehyde dehydratase (spontaneous), no gene assigned.
- 1-Pyrroline-5-carboxylate + 2 H+ + NADPH -> NADP+ + L-Proline in the cytosol. pyrroline-5-carboxylate reductase (EC 1.5.1.2), encoded by proC.
- ATP + L-Glutamate -> ADP + L-Glutamate 5-phosphate in the cytosol. glutamate 5-kinase (EC 2.7.2.11), encoded by proB.
- L-Glutamate 5-phosphate + H+ + NADPH -> L-Glutamate 5-semialdehyde + NADP+ + Phosphate in the cytosol. glutamate-5-semialdehyde dehydrogenase (EC 1.2.1.41), encoded by proA.
- H2O + NAD+ + Succinic semialdehyde -> 2 H+ + NADH + Succinate in the cytosol. succinate-semialdehyde dehydrogenase (NAD) (EC 1.2.1.16, 1.2.1.24), encoded by aruD.
- H2O + NADP+ + Succinic semialdehyde <-> 2 H+ + NADPH + Succinate in the cytosol. succinate-semialdehyde dehydrogenase (NADP) (EC 1.2.1.16, 1.2.1.79), encoded by gabD.
- S-Adenosylmethioninamine + Putrescine -> 5-Methylthioadenosine + H+ + Spermidine in the cytosol. spermidine synthase (EC 2.5.1.16), encoded by speE.
- 5-Methylthioadenosine + Phosphate -> 5-Methylthio-5-deoxy-D-ribose 1-phosphate + Adenine in the cytosol. 5'-methylthioadenosine phosphorylase (EC 2.4.2.28), encoded by PA3004.
- 5-Methylthio-5-deoxy-D-ribose 1-phosphate <-> 5-Methylthio-5-deoxy-D-ribulose 1-phosphate in the cytosol. 5-methylthioribose-1-phosphate isomerase (EC 5.3.1.23), encoded by PA3169.
- 5-Methylthio-5-deoxy-D-ribulose 1-phosphate -> 2,3-diketo5-methylthio-1-phosphopentane + H2O in the cytosol. 5-Methylthio-5-deoxy-D-ribulose 1-phosphate dehydratase (EC 4.2.1.109), encoded by PA1683.
- 2-Oxoglutarate + L-Ornithine -> L-Glutamate 5-semialdehyde + L-Glutamate in the cytosol. ornithine transaminase (EC 2.6.1.13), encoded by aruC.
- S-Adenosyl-L-methionine + H+ <-> S-Adenosylmethioninamine + CO2 in the cytosol. Adenosylmethionine decarboxylase (EC 4.1.1.50), encoded by speD.
- L-Aspartate + ATP + L-Citrulline -> AMP + N(omega)-(L-Arginino)succinate + H+ + Diphosphate in the cytosol. argininosuccinate synthase (EC 6.3.4.5), encoded by argG.
- N(omega)-(L-Arginino)succinate <-> L-Arginine + Fumarate in the cytosol. argininosuccinate lyase (EC 4.3.2.1), encoded by argH.
- L-Arginine + H+ -> Agmatine + CO2 in the cytosol. arginine decarboxylase (EC 4.1.1.19), encoded by speA or speC or ldcA.
- Agmatine + H2O -> Putrescine + Urea in the cytosol. agmatinase (EC 3.5.3.11), encoded by gpuA or gbuA.
- 2 ATP + L-Glutamine + H2O + Bicarbonate -> 2 ADP + Carbamoyl phosphate + L-Glutamate + 2 H+ + Phosphate in the cytosol. carbamoyl-phosphate synthase (glutamine-hydrolysing) (EC 6.3.5.5), encoded by carA and carB.
- H2O + N2-Succinyl-L-glutamate -> L-Glutamate + Succinate in the cytosol. Succinylglutamate desuccinylase (EC 3.5.1.96), encoded by aruE.
- 2-keto-4-methylthiobutyrate + L-Phenylalanine -> 2-oxo-3-p-tolylpropanate + L-Methionine in the cytosol. 2-keto-4-methylthiobutyrate transamination, encoded by PA3139.